iUL909 (iAMB-RWTH-Aachen/Opol-GSMM): Anaplerotic Reactions
Organism: an organism or community that the file does not name
9 reactions and 8 genes.
The model file names no subsystems; reactions are grouped by the subsystem or pathway that their identifiers have in BiGG, VMH, KEGG or MetaCyc, so a group may be only a fragment of its pathway.

- Isocitrate -> Glyoxylate + Succinate in the cytosol. Isocitrate lyase (EC 4.1.3.1), encoded by OGAPODRAFT_17519. PAS_chr1-4_0338
- Acetyl-CoA + Glyoxylate + H2O -> CoA + H+ + L-Malate in the cytosol. Malate synthase (EC 2.3.3.9), encoded by OGAPODRAFT_98584. PAS_chr4_0191 or PAS_chr1-4_0459
- L-Malate + NAD+ -> CO2 + NADH + Pyruvate in the cytosol. Malic enzyme (NAD) (EC 1.1.1.38), encoded by OGAPODRAFT_16261. PAS_chr3_0181
- L-Malate + NADP -> CO2 + NADPH + Pyruvate in the cytosol. Malic enzyme (NADP) (EC 1.1.1.38), encoded by OGAPODRAFT_16261. PAS_chr3_0181
- Acetyl-CoA + Glyoxylate + H2O -> CoA + H+ + L-Malate in the peroxisome. Malate synthase (EC 2.3.3.9), encoded by OGAPODRAFT_98584. PAS_chr4_0191
- H2O + Diphosphate -> H+ + 2 Phosphate in the cytosol. Inorganic diphosphatase (EC 3.6.1.1, 3.6.1.11), encoded by OGAPODRAFT_15353 or OGAPODRAFT_16531 or OGAPODRAFT_74884. PAS_chr1-3_0028 or PAS_chr1-3_0070 or PAS_chr2-1_0101
- ATP + Oxaloacetate -> ADP + CO2 + Phosphoenolpyruvate in the cytosol. Phosphoenolpyruvate carboxykinase (EC 4.1.1.49), encoded by OGAPODRAFT_9224. PAS_FragB_0061
- methylisocitrate -> Pyruvate + Succinate in the mitochondrion. Methylisocitrate lyase (EC 4.1.3.1), encoded by OGAPODRAFT_17519. PAS_chr1-4_0338
- H2O + Oxaloacetate + Propanoyl-CoA -> 2-Methylcitrate + CoA + H+ in the mitochondrion. 2 methylcitrate synthase (EC 2.3.3.1), encoded by OGAPODRAFT_16058. PAS_chr1-1_0475